One subsystem of Pseudomonas putida KT2440 (brsynth/rptools), a genome-scale metabolic model of Pseudomonas putida KT2440: 5 reactions and 7 genes.

1. RD082C506, EC 4.1.3.4
   (S)-3-hydroxy-3-methylglutaryl-CoA => acetoacetate + acetyl-CoA  (cytoplasm)
   Genes: Q88H25_PSEPK

2. R1DB58FAD, EC 2.8.3.5
   acetoacetate + succinyl-CoA => acetoacetyl-CoA + succinate  (cytoplasm)
   Genes: Q88I78_PSEPK and Q88I79_PSEPK

3. R43732CB3_1, EC 2.3.1.9
   CoA + acetoacetyl-CoA => 2 acetyl-CoA  (cytoplasm)
   Genes: FADA_PSEPK or Q88KS4_PSEPK

4. R43732CB3_2, EC 2.3.1.9
   CoA + acetoacetyl-CoA <=> 2 acetyl-CoA  (cytoplasm)
   Genes: Q88L84_PSEPK

5. RFE00B6AA, EC 1.1.1.30
   H(+) + NADH + acetoacetate <=> (R)-3-hydroxybutanoate + NAD(+)  (cytoplasm)
   Genes: Q88IC6_PSEPK

Genes: Q88I78_PSEPK, Q88I79_PSEPK, FADA_PSEPK, Q88KS4_PSEPK, Q88L84_PSEPK, Q88H25_PSEPK, Q88IC6_PSEPK

Subsystem: kegg:Synthesis and degradation of ketone bodies